Cardiolipin Biosynthesis CL(20:4(5Z,8Z,11Z,14Z)/18:0/22:5(4Z,7Z,10Z,13Z,16Z)/18:0) (SMP0095096, PW096117)

Organism: Rattus norvegicus
Category: Metabolic

Description:
Cardiolipin (CL) is an important component of the inner mitochondrial membrane where it constitutes about 20% of the total lipid composition. It is essential for the optimal function of numerous enzymes that are involved in mitochondrial energy metabolism (Wikipedia). Cardiolipin biosynthesis occurs mainly in the mitochondria, but there also exists an alternative synthesis route for CDP-diacylglycerol that takes place in the endoplasmic reticulum. This second route may supplement this pathway. All membrane-localized enzymes are coloured dark green in the image. First, dihydroxyacetone phosphate (or glycerone phosphate) from glycolysis is used by the cytosolic enzyme glycerol-3-phosphate dehydrogenase [NAD(+)] to synthesize sn-glycerol 3-phosphate. Second, the mitochondrial outer membrane enzyme glycerol-3-phosphate acyltransferase esterifies an acyl-group to the sn-1 position of sn-glycerol 3-phosphate to form 1-acyl-sn-glycerol 3-phosphate (lysophosphatidic acid or LPA). Third, the enzyme 1-acyl-sn-glycerol-3-phosphate acyltransferase converts LPA into phosphatidic acid (PA or 1,2-diacyl-sn-glycerol 3-phosphate) by esterifying an acyl-group to the sn-2 position of the glycerol backbone. PA is then transferred to the inner mitochondrial membrane to continue cardiolipin synthesis. Fourth, magnesium-dependent phosphatidate cytidylyltransferase catalyzes the conversion of PA into CDP-diacylglycerol. Fifth, CDP-diacylglycerol--glycerol-3-phosphate 3-phosphatidyltransferase synthesizes phosphatidylglycerophosphate (PGP). Sixth, phosphatidylglycerophosphatase and protein-tyrosine phosphatase dephosphorylates PGP to form phosphatidylglycerol (PG). Last, cardiolipin synthase catalyzes the synthesis of cardiolipin by transferring a phosphatidyl group from a second CDP-diacylglycerol to PG. It requires a divalent metal cation cofactor.

Steps:
1. NADH + Dihydroxyacetone phosphate + Hydrogen Ion => NAD + Glycerol 3-phosphate; enzyme: Glycerol-3-phosphate dehydrogenase [NAD(+)], cytoplasmic (Gpd1l)
2. Arachidonyl-CoA + Glycerol 3-phosphate => Coenzyme A + LPA(20:4(5Z,8Z,11Z,14Z)/0:0); enzyme: Glycerol-3-phosphate acyltransferase 2, mitochondrial (Gpat2)
3. Stearoyl-CoA + LPA(20:4(5Z,8Z,11Z,14Z)/0:0) => Coenzyme A + PA(20:4(5Z,8Z,11Z,14Z)/18:0); enzyme: 1-acylglycerol-3-phosphate O-acyltransferase 1
4. Transport: PA(20:4(5Z,8Z,11Z,14Z)/18:0) [Mitochondrial Outer Membrane] => PA(20:4(5Z,8Z,11Z,14Z)/18:0) [Mitochondrial Inner Membrane]
5. Cytidine triphosphate + PA(20:4(5Z,8Z,11Z,14Z)/18:0) => CDP-DG(20:4(5Z,8Z,11Z,14Z)/18:0) + Pyrophosphate; enzyme: Phosphatidate cytidylyltransferase (Cds2); EC 2.7.7.41
6. CDP-DG(20:4(5Z,8Z,11Z,14Z)/18:0) + Glycerol 3-phosphate => Cytidine monophosphate + PGP(20:4(5Z,8Z,11Z,14Z)/18:0); enzyme: CDP-diacylglycerol--glycerol-3-phosphate 3-phosphatidyltransferase (Pgs1); EC 2.7.8.5
7. Water + PGP(20:4(5Z,8Z,11Z,14Z)/18:0) => PG(20:4(5Z,8Z,11Z,14Z)/18:0) + Phosphate; enzyme: Phosphatidylglycerophosphatase and protein-tyrosine phosphatase 1 (Ptpmt1)
8. CDP-DG(22:5(4Z,7Z,10Z,13Z,16Z)/18:0) + PG(20:4(5Z,8Z,11Z,14Z)/18:0) => Cytidine monophosphate + CL(20:4(5Z,8Z,11Z,14Z)/18:0/22:5(4Z,7Z,10Z,13Z,16Z)/18:0); enzyme: Cardiolipin synthase (CMP-forming) (Crls1)

Linked pathways:
Glycolysis via Dihydroxyacetone phosphate

Proteins:
Phosphatidate cytidylyltransferase (Cds2, G3V8W2); Phosphatidylglycerophosphatase and protein-tyrosine phosphatase 1 (Ptpmt1, G3V7B6); CDP-diacylglycerol--glycerol-3-phosphate 3-phosphatidyltransferase (Pgs1, D4A5W8); Cardiolipin synthase (CMP-forming) (Crls1, Q5U2V5); Glycerol-3-phosphate dehydrogenase [NAD(+)] (Gpd1l, D3ZAP9); Glycerol-3-phosphate acyltransferase 2, mitochondrial (Gpat2, D3ZI76); 1-acylglycerol-3-phosphate O-acyltransferase 1

Metabolites:
Arachidonyl-CoA; CDP-DG(20:4(5Z,8Z,11Z,14Z)/18:0); CDP-DG(22:5(4Z,7Z,10Z,13Z,16Z)/18:0); CL(20:4(5Z,8Z,11Z,14Z)/18:0/22:5(4Z,7Z,10Z,13Z,16Z)/18:0); Coenzyme A; Cytidine monophosphate; Cytidine triphosphate; Dihydroxyacetone phosphate; Glycerol 3-phosphate; Hydrogen Ion; LPA(20:4(5Z,8Z,11Z,14Z)/0:0); NAD; NADH; PA(20:4(5Z,8Z,11Z,14Z)/18:0); PG(20:4(5Z,8Z,11Z,14Z)/18:0); PGP(20:4(5Z,8Z,11Z,14Z)/18:0); Phosphate; Pyrophosphate; Stearoyl-CoA; Water